AGORA2 Bifidobacterium breve 689b: Glutamate metabolism
Organism: Bifidobacterium breve 689b
5 reactions and 7 genes.

reaction | equation | compartment | EC | gene rule | PMID
GLUR: glutamate racemase | D-Glutamate ⇌ L-glutamate | cytosol | 5.1.1.3 | B689B_RS03325 | -
GLNS: Glutamine Synthetase | ATP + L-glutamate + Ammonium → ADP + L-glutamine + H+ + phosphate | cytosol | 6.3.1.2 | B689B_RS06570 or B689B_RS03450 | -
GLUN: glutaminase | L-glutamine + H2O → L-glutamate + Ammonium | cytosol | 1.4.1.13, 1.4.7.1, 3.5.1.2, 3.5.1.38, 4.3.3.6, 6.3.4.2, 6.3.5.2, 6.3.5.4, 6.3.5.5 | B689B_RS04150 | -
GLUDy: glutamate dehydrogenase (NADP) | L-glutamate + H2O + NADP+ ⇌ 2-Oxoglutarate + H+ + NADPH + Ammonium | cytosol | 1.4.1.4 | B689B_RS00060 | -
GLUOX: L-Glutamate:NADP+ oxidoreductase (transaminating) | 2 L-glutamate + NADP+ ⇌ 2-Oxoglutarate + L-glutamine + H+ + NADPH | cytosol | 1.4.1.13 | B689B_RS04805 and B689B_RS04800 | -